Iron uptake and metabolism in an organism or community that the file does not name
Subsystem of ECOR31_model (tsuruubi/ECORMA), a genome-scale metabolic model of an organism or community that the file does not name. It holds 7 reactions and 7 genes.
The model file names no subsystems; reactions are grouped by the subsystem or pathway that their identifiers have in BiGG, VMH, KEGG or MetaCyc, so a group may be only a fragment of its pathway.

1. Iron transport from ferric dicitrate via ABC system  periplasm
   ATP [cytosol] + Fe(III)dicitrate [periplasm] + H2O [cytosol] => ADP [cytosol] + Fe(III)dicitrate [cytosol] + H+ [cytosol] + Phosphate [cytosol]
   Genes: ECOR31_cds_2016 and ECOR31_cds_2017

2. Ferric dicitrate chelation
   2 Citrate + Iron (Fe3+) <=> Fe(III)dicitrate  (cytosol)
   Genes: none (spontaneous)

3. Mycobactin Fe loading reaction  spontaneous
   Iron (Fe3+) + Mycobactin T => Iron III chelated mycobactin T  (extracellular space)
   Genes: none (spontaneous)

4. Ferrypioverdine  Pputida specific  Ton dependent transport
   Ferrypyoverdine P putida KT2440 specific [extracellular space] + H+ [periplasm] => Ferrypyoverdine P putida KT2440 specific [periplasm] + H+ [cytosol]
   Genes: ECOR31_cds_1769 and ECOR31_cds_1770

5. Ferrypyoverdine  dissociation reduction  Pputida specific
   2 Ferrypyoverdine P putida KT2440 specific + Reduced pyrroloquinoline-quinone <=> 2 Fe2+ + 2 H+ + Pyrroloquinoline-quinone + 2 Pyoverdine P putida specific  (periplasm)

6. Pyoverdine export system
   ATP [cytosol] + H2O [cytosol] + Pyoverdine P putida specific [periplasm] => ADP [cytosol] + H+ [cytosol] + Phosphate [cytosol] + Pyoverdine P putida specific [extracellular space]
   Genes: ECOR31_cds_0294 and ECOR31_cds_0295 and ECOR31_cds_2819

7. Ferripyoverdine complex formation  P putida KT2440 specific
   Iron (Fe3+) + Pyoverdine P putida specific <=> Ferrypyoverdine P putida KT2440 specific  (extracellular space)
   Genes: none (spontaneous)

Genes: ECOR31_cds_2016, ECOR31_cds_2017, ECOR31_cds_1769, ECOR31_cds_1770, ECOR31_cds_0294, ECOR31_cds_0295, ECOR31_cds_2819